A KEGG organism pathway
Organism: Escherichia coli O103:H2 12009 (EHEC) (Prokaryotes > Bacteria > Enterobacteria > Escherichia)
Derived from the reference map by orthology, which does not show that the pathway is active here.

[Reaction sequence 1]
1. D-Erythrose 4-phosphate <=> 4-Phospho-D-erythronate. D-Erythrose 4-phosphate + NAD+ + H2O <=> 4-Phospho-D-erythronate + NADH + H+ (R01825, EC 1.2.1.72). Catalysed by D-erythrose 4-phosphate dehydrogenase: epd (ECO103_3502).
2. 4-Phospho-D-erythronate <=> 2-Oxo-3-hydroxy-4-phosphobutanoate. 4-Phospho-D-erythronate + NAD+ <=> 2-Oxo-3-hydroxy-4-phosphobutanoate + NADH + H+ (R04210, EC 1.1.1.290). Catalysed by erythronate-4-phosphate dehydrogenase: pdxB (ECO103_2784).
3. 2-Oxo-3-hydroxy-4-phosphobutanoate <=> O-Phospho-4-hydroxy-L-threonine. O-Phospho-4-hydroxy-L-threonine + 2-Oxoglutarate <=> 2-Oxo-3-hydroxy-4-phosphobutanoate + L-Glutamate (R05085, EC 2.6.1.52). Catalysed by phosphoserine aminotransferase: serC (ECO103_0950).
4. O-Phospho-4-hydroxy-L-threonine => 2-Amino-3-oxo-4-phosphonooxybutyrate. O-Phospho-4-hydroxy-L-threonine + NAD+ <=> 2-Amino-3-oxo-4-phosphonooxybutyrate + NADH + H+ (R05681, EC 1.1.1.262). Catalysed by 4-hydroxythreonine-4-phosphate dehydrogenase: pdxA (ECO103_0055).
5. 2-Amino-3-oxo-4-phosphonooxybutyrate => 3-Amino-2-oxopropyl phosphate. 2-Amino-3-oxo-4-phosphonooxybutyrate <=> 3-Amino-2-oxopropyl phosphate + CO2 (R07406, EC 1.1.1.262). Catalysed by 4-hydroxythreonine-4-phosphate dehydrogenase: pdxA.
6. 3-Amino-2-oxopropyl phosphate => Pyridoxine phosphate. 3-Amino-2-oxopropyl phosphate + 1-Deoxy-D-xylulose 5-phosphate <=> Pyridoxine phosphate + Orthophosphate + 2 H2O (R05838, EC 2.6.99.2). Catalysed by pyridoxine 5-phosphate synthase: pdxJ (ECO103_3142).
7. Pyridoxine phosphate => Pyridoxal phosphate. Pyridoxine phosphate + Oxygen <=> Hydrogen peroxide + Pyridoxal phosphate (R00278, EC 1.4.3.5). Catalysed by pyridoxamine 5'-phosphate oxidase: pdxH (ECO103_1779).

[Further reactions]
* O-Phospho-4-hydroxy-L-threonine => 4-Hydroxy-L-threonine. O-Phospho-4-hydroxy-L-threonine + H2O <=> 4-Hydroxy-L-threonine + Orthophosphate (R05086, EC 4.2.3.1). Catalysed by threonine synthase: thrC (ECO103_0004).
* Pyridoxine <=> Pyridoxal. Pyridoxine + NADP+ <=> Pyridoxal + NADPH + H+ (R01708, EC 1.1.1.65). Catalysed by pyridoxine 4-dehydrogenase: ydbC (ECO103_1538).
* Pyridoxal => Pyridoxal phosphate. ATP + Pyridoxal <=> ADP + Pyridoxal phosphate (R00174, EC 2.7.1.35). Catalysed by pyridoxine kinase: pdxY (ECO103_1777), pdxK (ECO103_2937).
* Pyridoxine <=> Pyridoxal. Pyridoxine + Oxygen <=> Pyridoxal + Hydrogen peroxide (R01711, EC 1.4.3.5). Catalysed by pyridoxamine 5'-phosphate oxidase: pdxH.
* Pyridoxine => Pyridoxine phosphate. ATP + Pyridoxine <=> ADP + Pyridoxine phosphate (R01909, EC 2.7.1.35). Catalysed by pyridoxine kinase: pdxY, pdxK.
* Pyridoxamine phosphate => Pyridoxal phosphate. Pyridoxamine phosphate + H2O + Oxygen <=> Pyridoxal phosphate + Ammonia + Hydrogen peroxide (R00277, EC 1.4.3.5). Catalysed by pyridoxamine 5'-phosphate oxidase: pdxH.
* Pyridoxamine <=> Pyridoxal. Pyridoxamine + H2O + Oxygen <=> Pyridoxal + Ammonia + Hydrogen peroxide (R01710, EC 1.4.3.5). Catalysed by pyridoxamine 5'-phosphate oxidase: pdxH.
* Pyridoxamine => Pyridoxamine phosphate. ATP + Pyridoxamine <=> ADP + Pyridoxamine phosphate (R02493, EC 2.7.1.35). Catalysed by pyridoxine kinase: pdxY, pdxK.

The pathway described above: Vitamin B6 metabolism - Escherichia coli O103:H2 12009 (EHEC)
KEGG pathway eoh00750
Class: Metabolism > Metabolism of cofactors and vitamins

[Modules complete in this genome]
* Pyridoxal phosphate biosynthesis, erythrose-4P => pyridoxal-P (M00124)
